A KEGG organism pathway
Organism: Faecalibacterium duncaniae JCM 31915 (Prokaryotes > Bacteria > Clostridia > Faecalibacterium)
Genes are placed on KEGG's reference pathway by orthology. The organism may not use every step.

## Reaction sequence 1 (genes listed for only part of it)
Step 1: beta-D-Glucose 6-phosphate => D-Glucono-1,5-lactone 6-phosphate. Reaction R02736 or R10907. No gene is listed for this step.
Step 2: D-Glucono-1,5-lactone 6-phosphate => 6-Phospho-D-gluconate. Reaction R02035. No gene is listed for this step.
Step 3: 6-Phospho-D-gluconate => D-Ribulose 5-phosphate. Reaction R01528 or R10221. No gene is listed for this step.
Step 4: D-Ribulose 5-phosphate <=> D-Xylulose 5-phosphate (R01529, EC 5.1.3.1). Catalysed by ribulose-phosphate 3-epimerase: rpe (GXM22_14130).
Step 5: From the product of step 3: D-Ribulose 5-phosphate <=> D-Ribose 5-phosphate. D-Ribose 5-phosphate <=> D-Ribulose 5-phosphate (R01056, EC 5.3.1.6). Catalysed by ribose 5-phosphate isomerase B: rpiB (GXM22_11450).
Step 6: D-Ribose 5-phosphate + D-Xylulose 5-phosphate <=> Sedoheptulose 7-phosphate + D-Glyceraldehyde 3-phosphate. Sedoheptulose 7-phosphate + D-Glyceraldehyde 3-phosphate <=> D-Ribose 5-phosphate + D-Xylulose 5-phosphate (R01641, EC 2.2.1.1). Catalysed by transketolase: GXM22_00915, GXM22_00920.
Step 7: Sedoheptulose 7-phosphate + D-Glyceraldehyde 3-phosphate <=> D-Erythrose 4-phosphate + D-Fructose 6-phosphate. Reaction R08575. No gene is listed for this step.
Step 8: D-Erythrose 4-phosphate + D-Xylulose 5-phosphate <=> D-Fructose 6-phosphate + D-Glyceraldehyde 3-phosphate. D-Fructose 6-phosphate + D-Glyceraldehyde 3-phosphate <=> D-Erythrose 4-phosphate + D-Xylulose 5-phosphate (R01067, EC 2.2.1.1). Catalysed by transketolase: GXM22_00915, GXM22_00920.
Step 9: D-Fructose 6-phosphate <=> alpha-D-Glucose 6-phosphate. alpha-D-Glucose 6-phosphate <=> D-Fructose 6-phosphate (R13199, EC 5.3.1.9). Catalysed by glucose-6-phosphate isomerase: GXM22_03940.
Step 10: alpha-D-Glucose 6-phosphate <=> beta-D-Glucose 6-phosphate (R02739, EC 5.3.1.9). Catalysed by glucose-6-phosphate isomerase: GXM22_03940.

## Reaction sequence 2 (genes listed for only part of it)
Step 1: D-Ribulose 5-phosphate + Formaldehyde <=> D-arabino-Hex-3-ulose 6-phosphate. Reaction R05338. No gene is listed for this step.
Step 2: D-arabino-Hex-3-ulose 6-phosphate <=> D-Fructose 6-phosphate. Reaction R05339. No gene is listed for this step.
Step 3: D-Fructose 6-phosphate => D-Fructose 1,6-bisphosphate. ATP + D-Fructose 6-phosphate <=> ADP + D-Fructose 1,6-bisphosphate (R00756, EC 2.7.1.11). Catalysed by 6-phosphofructokinase 1: pfkA (GXM22_07730); ATP-dependent phosphofructokinase / diphosphate-dependent phosphofructokinase: GXM22_08190, GXM22_08195, GXM22_03015.
Step 4: D-Fructose 1,6-bisphosphate <=> D-Glyceraldehyde 3-phosphate. D-Fructose 1,6-bisphosphate <=> Glycerone phosphate + D-Glyceraldehyde 3-phosphate (R01068, EC 4.1.2.13). Catalysed by fructose-bisphosphate aldolase, class II: fba (GXM22_12925).

## Further reactions
* 2-Dehydro-3-deoxy-6-phospho-D-gluconate <=> D-Glyceraldehyde 3-phosphate + Pyruvate (R05605, EC 4.1.2.14). Catalysed by 2-dehydro-3-deoxyphosphogluconate aldolase / (4S)-4-hydroxy-2-oxoglutarate aldolase: eda (GXM22_11330).
* D-Ribose 5-phosphate <=> 5-Phospho-alpha-D-ribose 1-diphosphate. ATP + D-Ribose 5-phosphate <=> AMP + 5-Phospho-alpha-D-ribose 1-diphosphate (R01049, EC 2.7.6.1). Catalysed by ribose-phosphate pyrophosphokinase: GXM22_02945.
* 2-Dehydro-3-deoxy-D-gluconate => 2-Dehydro-3-deoxy-6-phospho-D-gluconate. ATP + 2-Dehydro-3-deoxy-D-gluconate <=> ADP + 2-Dehydro-3-deoxy-6-phospho-D-gluconate (R01541, EC 2.7.1.45). Catalysed by 2-dehydro-3-deoxygluconokinase: GXM22_09305, GXM22_11335.
* D-Fructose 6-phosphate <=> D-Fructose 1,6-bisphosphate. Diphosphate + D-Fructose 6-phosphate <=> Orthophosphate + D-Fructose 1,6-bisphosphate (R00764, EC 2.7.1.90). Catalysed by ATP-dependent phosphofructokinase / diphosphate-dependent phosphofructokinase: GXM22_08190, GXM22_08195, GXM22_03015.
* D-Fructose 1,6-bisphosphate => D-Fructose 6-phosphate. D-Fructose 1,6-bisphosphate + H2O <=> D-Fructose 6-phosphate + Orthophosphate (R00762, EC 3.1.3.11). Catalysed by fructose-1,6-bisphosphatase III: GXM22_09295.
* alpha-D-Glucose 6-phosphate <=> beta-D-Fructose 6-phosphate (R02740, EC 5.3.1.9). Catalysed by glucose-6-phosphate isomerase: GXM22_03940.
* D-Glycerate => 2-Phospho-D-glycerate. D-Glycerate + ATP <=> 2-Phospho-D-glycerate + ADP (R08572, EC 2.7.1.165). Catalysed by glycerate 2-kinase: GXM22_12190.
* alpha-D-Ribose 1-phosphate <=> D-Ribose 5-phosphate (R01057, EC 5.4.2.2, 5.4.2.7). Catalysed by phosphoglucomutase: GXM22_04955; phosphopentomutase: GXM22_10810.
* 2-Deoxy-D-ribose 1-phosphate <=> 2-Deoxy-D-ribose 5-phosphate (R02749, EC 5.4.2.7). Catalysed by phosphopentomutase: GXM22_10810.
* 2-Deoxy-D-ribose 5-phosphate <=> D-Glyceraldehyde 3-phosphate. 2-Deoxy-D-ribose 5-phosphate <=> D-Glyceraldehyde 3-phosphate + Acetaldehyde (R01066, EC 4.1.2.4). Catalysed by deoxyribose-phosphate aldolase: deoC (GXM22_02755).

Name of this pathway: Pentose phosphate pathway - Faecalibacterium duncaniae JCM 31915
KEGG pathway fdu00030
Class: Metabolism > Carbohydrate metabolism

## Modules complete in this genome
* Glucuronate degradation, glucuronate => pyruvate + glyceraldehyde-3P (M00061)
* PRPP biosynthesis, ribose-5P => PRPP (M00005)
* Galacturonate degradation, bacteria, galacturonate => pyruvate + glyceraldehyde-3P (M00631)
